One subsystem of SRR9206296.asm1 (Gibbons-Lab/2021_microbiome_course_data), a genome-scale metabolic model of an organism or community that the file does not name: 46 reactions and 18 genes.
The model file names no subsystems; reactions are grouped by the subsystem or pathway that their identifiers have in BiGG, VMH, KEGG or MetaCyc, so a group may be only a fragment of its pathway.

1. Adenylate kinase (Inorganic triphosphate), EC 2.7.4.3
   AMP + Inorganic triphosphate <-> ADP + Diphosphate  (cytosol)
   Genes: k141_50_272

2. Adenylate kinase (Inorganic triphosphate)
   AMP + Inorganic triphosphate <-> ADP + Diphosphate  (cytosol)
   Genes: k141_50_272

3. NCAIR synthetase and NCAIR mutase
   5-amino-1-(5-phospho-D-ribosyl)imidazole + ATP + Bicarbonate -> 5-amino-1-(5-phospho-D-ribosyl)imidazole-4-carboxylate + ADP + H+ + Phosphate  (cytosol)
   Genes: k141_2_21 and k141_2_22

4. Aspartate carbamoyltransferase
   L-Aspartate + Carbamoyl phosphate -> N-Carbamoyl-L-aspartate + H+ + Phosphate  (cytosol)
   Genes: k141_2_36

5. DTTP cytidine 5'-phosphotransferase
   Cytidine + DTTP <-> CMP + DTDP + H+  (cytosol)
   Genes: k141_31_32

6. CMP deaminase, EC 3.5.4.12
   CMP + H2O + H+ -> Ammonium + UMP  (cytosol)
   Genes: k141_28_58

7. CTP synthase  NH3, EC 6.3.4.2
   ATP + Ammonium + UTP -> ADP + CTP + 2 H+ + Phosphate  (cytosol)
   Genes: k141_29_67

8. Cytidine kinase (ATP)
   ATP + Cytidine -> ADP + CMP + H+  (cytosol)
   Genes: k141_31_32

9. Cytidine kinase (GTP)
   Cytidine + GTP -> CMP + GDP + H+  (cytosol)
   Genes: k141_31_32

10. Cytidylate kinase (dCMP,dGTP)
   Cytidine + DGTP <-> CMP + DGDP + H+  (cytosol)
   Genes: k141_31_32

11. DATP cytidine 5'-phosphotransferase
   Cytidine + DATP -> CMP + DADP + H+  (cytosol)
   Genes: k141_31_32

12. Deoxyadenosine kinase
   ATP + Deoxyadenosine -> ADP + DAMP + H+  (cytosol)
   Genes: k141_29_38

13. DATP uridine 5'-phosphotransferase
   DATP + Uridine -> DADP + UMP + H+  (cytosol)
   Genes: k141_31_32

14. DCTP cytidine 5'-phosphotransferase
   Cytidine + DCTP -> CMP + DCDP + H+  (cytosol)
   Genes: k141_31_32

15. ATP deoxyguanosine 5'-phosphotransferase
   ATP + Deoxyguanosine -> ADP + DGMP + H+  (cytosol)
   Genes: k141_29_38

16. DGTP uridine 5'-phosphotransferase
   DGTP + Uridine -> DGDP + UMP + H+  (cytosol)
   Genes: k141_31_32

17. Dihydoorotic acid dehydrogenase NAD
   (S)-Dihydroorotate + NAD+ -> H+ + NADH + Orotate  (cytosol)
   Genes: k141_2_183 or (k141_2_41 and k141_2_42)

18. DTTP uridine 5'-phosphotransferase
   DTTP + Uridine -> DTDP + UMP + H+  (cytosol)
   Genes: k141_31_32

19. DUTP cytidine 5'-phosphotransferase
   Cytidine + DUTP -> CMP + DUDP + H+  (cytosol)
   Genes: k141_31_32

20. DUTP uridine 5'-phosphotransferase
   DUTP + Uridine -> DUDP + UMP + H+  (cytosol)
   Genes: k141_31_32

21. Glutamyl-tRNA synthetase
   ATP + L-Glutamate + TRNA (Glu) -> AMP + L-Glutamyl-tRNA(Glu) + Diphosphate  (cytosol)
   Genes: k141_20_4

22. 5-Methylcytosine aminohydrolase, EC 3.5.4.1
   5-Methylcytosine + H2O + H+ -> Ammonium + Thymine  (cytosol)
   Genes: k141_39_35

23. Nucleoside triphosphate pyrophosphorylase (ditp)
   DITP(4-) + H2O -> DIMP C10H12N4O7P + Diphosphate + H+  (cytosol)
   Genes: k141_64_101

24. Nucleoside triphosphate pyrophosphorylase (xtp)
   H2O + XTP -> Diphosphate + Xanthosine 5'-phosphate + H+  (cytosol)
   Genes: k141_64_101

25. Nucleoside triphosphate pyrophosphorylase (dgtp)
   DGTP + H2O -> DGMP + Diphosphate + H+  (cytosol)
   Genes: k141_64_101

26. Nucleoside triphosphate pyrophosphorylase (gtp)
   GTP + H2O -> GMP + Diphosphate + H+  (cytosol)
   Genes: k141_64_101

27. Nucleoside triphosphate pyrophosphorylase (utp)
   H2O + UTP -> Diphosphate + UMP + H+  (cytosol)
   Genes: k141_64_101

28. Nucleoside triphosphate pyrophosphorylase (itp)
   H2O + ITP -> IMP + Diphosphate + H+  (cytosol)
   Genes: k141_64_101

29. Purine-nucleoside phosphorylase (Adenosine)
   Adenosine + Phosphate <-> Adenine + Alpha-D-Ribose 1-phosphate  (cytosol)
   Genes: k141_22_23

30. Purine-nucleoside phosphorylase (Deoxyadenosine)
   Deoxyadenosine + Phosphate <-> 2-Deoxy-D-ribose 1-phosphate + Adenine  (cytosol)
   Genes: k141_22_23

31. Deoxyuridine phosphorylase
   Deoxyuridine + Phosphate <-> 2-Deoxy-D-ribose 1-phosphate + Uracil  (cytosol)
   Genes: k141_22_23

32. Purine-nucleoside phosphorylase (Deoxyguanosine)
   Deoxyguanosine + Phosphate <-> 2-Deoxy-D-ribose 1-phosphate + Guanine  (cytosol)
   Genes: k141_22_23

33. Purine-nucleoside phosphorylase (Deoxyinosine)
   Deoxyinosine + Phosphate <-> 2-Deoxy-D-ribose 1-phosphate + Hypoxanthine  (cytosol)
   Genes: k141_22_23

34. Purine-nucleoside phosphorylase (Inosine)
   Inosine + Phosphate <-> Hypoxanthine + Alpha-D-Ribose 1-phosphate  (cytosol)
   Genes: k141_22_23

35. Purine-nucleoside phosphorylase (Xanthosine)
   Phosphate + Xanthosine <-> Alpha-D-Ribose 1-phosphate + Xanthine  (cytosol)
   Genes: k141_22_23

36. Purine-nucleoside phosphorylase (Guanosine)
   Guanosine + Phosphate -> Guanine + Alpha-D-Ribose 1-phosphate  (cytosol)
   Genes: k141_22_23

37. Thymidine kinase (ATP:thymidine)
   ATP + Thymidine -> ADP + DTMP + H+  (cytosol)
   Genes: k141_60_98

38. UTP cytidine 5'-phosphotransferase
   Cytidine + UTP -> CMP + UDP + H+  (cytosol)
   Genes: k141_31_32

39. DCTP uridine 5'-phosphotransferase
   DCTP + Uridine -> DCDP + UMP + H+  (cytosol)
   Genes: k141_31_32

40. UTP uridine 5'-phosphotransferase
   Uridine + UTP -> UDP + UMP + H+  (cytosol)
   Genes: k141_31_32

41. Uridine kinase (ATP:Uridine)
   ATP + Uridine -> ADP + UMP + H+  (cytosol)
   Genes: k141_31_32

42. Uridine kinase (GTP:Uridine)
   GTP + Uridine -> GDP + UMP + H+  (cytosol)
   Genes: k141_31_32

43. Uridine kinase (ITP:Uridine)
   ITP + Uridine -> IDP + UMP + H+  (cytosol)
   Genes: k141_31_32

44. ITP cytidine 5'-phosphotransferase
   Cytidine + ITP -> CMP + IDP + H+  (cytosol)
   Genes: k141_60_43

45. Deoxyuridine kinase (ATP:Deoxyuridine)
   ATP + Deoxyuridine -> ADP + DUMP + H+  (cytosol)
   Genes: k141_60_98

46. 5'-nucleotidase (dUMP)
   DUMP + H2O -> Deoxyuridine + Phosphate  (cytosol)
   Genes: k141_50_265 or k141_60_98

Subsystem: Nucleotide Metabolism